One subsystem of LR_RA_Cellulose (itsamit/BovineGut), a genome-scale metabolic model of an organism or community that the file does not name: 4 reactions and 4 genes.
The model file names no subsystems; reactions are grouped by the subsystem or pathway that their identifiers have in BiGG, VMH, KEGG or MetaCyc, so a group may be only a fragment of its pathway.

1. 4-Nitrophenyl phosphate phosphohydrolase, EC 3.1.3.1, 3.1.3.2, 3.1.3.41
   4-Nitrophenyl phosphate + H2O => PNP + Phosphate  (c0ra)
   Genes: fig|6666666.1104744.peg.968

2. 4 hydroxybenzoate carboxy lyase phenol forming, EC 4.1.1.61
   4-Hydroxybenzoate + H+ <=> Phenol + CO2  (c0ra)
   Genes: fig|6666666.1104744.peg.358

3. Acylamide aminohydrolase, EC 3.5.1.4
   Benzamide + H2O => Benzoate + NH3  (c0lr)
   Genes: fig|6666666.1104740.peg.418

4. 4 hydroxybenzoate carboxy lyase phenol forming, EC 4.1.1.61
   4-Hydroxybenzoate + H+ <=> Phenol + CO2  (c0lr)
   Genes: fig|6666666.1104740.peg.1846

Genes: fig|6666666.1104744.peg.968, fig|6666666.1104744.peg.358, fig|6666666.1104740.peg.418, fig|6666666.1104740.peg.1846

Subsystem: Aminobenzoate degradation